bin37.mdl (vicru93/Community-scale-metabolic-modelling-in-AD): Lysine degradation
Organism: an organism or community that the file does not name
3 reactions and 2 genes.
The model file names no subsystems; reactions are grouped by the subsystem or pathway that their identifiers have in BiGG, VMH, KEGG or MetaCyc, so a group may be only a fragment of its pathway.

1. L-Lysine 2,3-aminomutase (rxn00321_c0), EC 5.4.3.2
   L-Lysine ⇌ L-beta-Lysine  (cytosol)
   Genes: bin37.fa_assembly.RAST.CDS.888 and bin37.fa_assembly.RAST.CDS.888_mRNA
   Rhea 19178, 19180; KEGG R00461; MetaNetX MNXR101254

2. 6-Amino-2-oxohexanoate cyclation (rxn02916_c0)
   2-Oxo-6-aminocaproate → H2O + H+ + delta1-Piperideine-2-carboxylate  (cytosol)
   Rhea 31070; KEGG R04175; MetaNetX MNXR95853

3. L-2-Aminoadipate-6-semialdehyde:NAD+ 6-oxidoreductase (rxn02226_c0), EC 1.2.1.31
   2-Aminoadipate 6-semialdehyde + H2O + NAD → NADH + 2 H+ + L-2-Aminoadipate  (cytosol)
   KEGG R03102; MetaNetX MNXR95158

Genes: bin37.fa_assembly.RAST.CDS.888, bin37.fa_assembly.RAST.CDS.888_mRNA